iNJ661 (SBRG/bigg_models): Nucleotide Sugar Metabolism
Organism: Mycobacterium tuberculosis H37Rv
37 reactions and 15 genes.

- UDPglucose + H2O + 2 Nicotinamide adenine dinucleotide => 2 Nicotinamide adenine dinucleotide - reduced + UDP-D-glucuronate + 3 H+ in the cytosol. UDPglucose 6-dehydrogenase (EC 1.1.1.22), encoded by udgA [Rv0322].
- UDPglucose <=> UDPgalactose in the cytosol. UDPglucose 4-epimerase (EC 5.1.3.2), encoded by (galE2 [Rv0501]) or (galE3 [Rv0536]) or (galE1 [Rv3634c]).
- UTP + H+ + alpha-D-Galactose 1-phosphate <=> UDPgalactose + Diphosphate in the cytosol. Galactose 1 phosphate uridylyltransferase (EC 2.7.7.10, 2.7.7.64), encoded by galT [Rv0618] and Rv0619.
- 5-Phospho-alpha-D-ribose 1-diphosphate + Guanine => GMP + Diphosphate in the cytosol. Guanine phosphoribosyltransferase (EC 2.4.2.22, 2.4.2.7, 2.4.2.8), no gene assigned.
- H2O + GMP => Guanosine + Phosphate in the cytosol. 5'-nucleotidase (GMP) (EC 3.1.3.5), no gene assigned.
- ATP + Guanosine => H+ + ADP + GMP in the cytosol. Guanosine kinase (EC 2.7.1.73), no gene assigned.
- Guanine + H2O + H+ => Xanthine + Ammonium in the cytosol. Guanine deaminase (EC 3.5.4.3), no gene assigned.
- 5-Phospho-alpha-D-ribose 1-diphosphate + Xanthine => Diphosphate + Xanthosine 5'-phosphate in the cytosol. Xanthine phosphoribosyltransferase (EC 2.4.2.22, 2.4.2.8), no gene assigned.
- Xanthosine 5'-phosphate + H2O => Xanthosine + Phosphate in the cytosol. 5'-nucleotidase (XMP) (EC 3.1.3.5), no gene assigned.
- H+ + dTTP + D-Glucose 1-phosphate => dTDPglucose + Diphosphate in the cytosol. Glucose-1-phosphate thymidylyltransferase (EC 2.7.7.24), encoded by rmlA [Rv0334].
- dTDPglucose => H2O + dTDP-4-dehydro-6-deoxy-D-glucose in the cytosol. DTDPglucose 4,6-dehydratase (EC 4.2.1.46), encoded by (Rv3784) or (Rv3468c) or (rmlB [Rv3464]).
- dTDP-4-dehydro-6-deoxy-D-glucose => dTDP-4-dehydro-6-deoxy-L-mannose in the cytosol. DTDP-4-dehydrorhamnose 3,5-epimerase (EC 5.1.3.13), encoded by rmlC [Rv3465].
- H+ + Nicotinamide adenine dinucleotide phosphate - reduced + dTDP-4-dehydro-6-deoxy-L-mannose => Nicotinamide adenine dinucleotide phosphate + dTDP-L-rhamnose in the cytosol. DTDP-4-dehydrorhamnose reductase (EC 1.1.1.133), encoded by rmlD [Rv3266c].
- UTP + H2O => H+ + UMP + Diphosphate in the cytosol. Nucleoside triphosphate pyrophosphorylase (utp) (EC 3.6.1.8, 3.6.1.9), no gene assigned.
- UMP + ATP => ADP + UDP in the cytosol. URIDK1, encoded by pyrH [Rv2883c].
- H2O + dTTP => dTMP + H+ + Diphosphate in the cytosol. Nucleoside triphosphate pyrophosphorylase (dttp) (EC 3.6.1.19, 3.6.1.9), no gene assigned.
- dTMP + H2O => Thymidine + Phosphate in the cytosol. 5'-nucleotidase (dTMP) (EC 3.1.3.35, 3.1.3.5, 3.1.3.89), no gene assigned.
- ATP + Thymidine => dTMP + H+ + ADP in the cytosol. Thymidine kinase (ATP:thymidine) (EC 2.7.1.145, 2.7.1.21), no gene assigned.
- dATP + H2O => dAMP + Diphosphate + H+ in the cytosol. Nucleoside triphosphate pyrophosphorylase (datp) (EC 3.6.1.19, 3.6.1.9), no gene assigned.
- H2O + dAMP => Deoxyadenosine + Phosphate in the cytosol. 5'-nucleotidase (dAMP) (EC 3.1.3.5, 3.1.3.89), no gene assigned.
- H+ + Deoxyadenosine + H2O => Deoxyinosine + Ammonium in the cytosol. Deoxyadenosine deaminase (EC 3.5.4.4), no gene assigned.
- ATP + dAMP <=> ADP + dADP in the cytosol. Deoxyadenylate kinase (EC 2.7.4.11, 2.7.4.13, 2.7.4.3), no gene assigned.
- H2O + dCTP => Diphosphate + H+ + dCMP in the cytosol. Nucleoside triphosphate pyrophosphorylase (dctp) (EC 3.6.1.12, 3.6.1.65, 3.6.1.9), no gene assigned.
- H2O + dCMP => Phosphate + Deoxycytidine in the cytosol. 5'-nucleotidase (dCMP) (EC 3.1.3.5, 3.1.3.89), no gene assigned.
- H2O + GTP => GMP + H+ + Diphosphate in the cytosol. Nucleoside triphosphate pyrophosphorylase (gtp) (EC 3.6.1.-, 3.6.1.8, 3.6.1.9), no gene assigned.
- H2O + dGMP => Phosphate + Deoxyguanosine in the cytosol. 5'-nucleotidase (dGMP) (EC 3.1.3.5, 3.1.3.89), no gene assigned.
- AMP + H2O => Phosphate + Adenosine in the cytosol. 5'-nucleotidase (AMP) (EC 3.1.3.5), no gene assigned.
- dGTP + Adenosine => H+ + dGDP + AMP in the cytosol. Adenosine kinase, encoded by adoK [Rv2202c].
- Adenosine + GTP => GDP + H+ + AMP in the cytosol. Adenosine kinase, encoded by adoK [Rv2202c].
- ATP + Adenosine => H+ + ADP + AMP in the cytosol. Adenosine kinase (EC 2.7.1.20, 2.7.1.74), encoded by adoK [Rv2202c].
- Cytidine + GTP => H+ + GDP + CMP in the cytosol. Cytidine kinase (GTP) (EC 2.7.1.213, 2.7.1.48), no gene assigned.
- 5-amino-1-(5-phospho-D-ribosyl)imidazole-4-carboxylate <=> 5-phosphoribosyl-5-carboxyaminoimidazole in the cytosol. Phosphoribosylaminoimidazole carboxylase (mutase rxn) (EC 5.4.99.18), no gene assigned.
- 5-amino-1-(5-phospho-D-ribosyl)imidazole + ATP + Bicarbonate => H+ + ADP + 5-phosphoribosyl-5-carboxyaminoimidazole + Phosphate in the cytosol. Phosphoribosylaminoimidazole carboxylase (EC 6.3.4.18), no gene assigned.
- AMP + ITP <=> ADP + IDP in the cytosol. Adentylate kinase (ITP), encoded by adk [Rv0733].
- AMP + GTP <=> ADP + GDP in the cytosol. Adentylate kinase (GTP) (EC 2.7.4.10, 2.7.4.4), encoded by adk [Rv0733].
- ATP + Inosine => ADP + H+ + IMP in the cytosol. Insosine kinase (EC 2.7.1.73), no gene assigned.
- H2O + IMP => Inosine + Phosphate in the cytosol. 5'-nucleotidase (IMP) (EC 3.1.3.5, 3.1.3.99), no gene assigned.